Pathway: Folate biosynthesis - Bifidobacterium breve 689b
KEGG pathway bbrv00790
Organism: Bifidobacterium breve 689b (Prokaryotes > Bacteria > Actinomycetota > Bifidobacterium)
Projected from a reference pathway through KEGG orthologs, so not all of it need apply to this organism.
Class: Metabolism > Metabolism of cofactors and vitamins

Tetrahydrofolate biosynthesis, GTP => THF (module M00126, partly present)
Step 1: GTP => Formamidopyrimidine nucleoside triphosphate. GTP + H2O <=> Formamidopyrimidine nucleoside triphosphate (R00428, EC 3.5.4.16). Catalysed by GTP cyclohydrolase IA: B689b_1530.
Step 2: Formamidopyrimidine nucleoside triphosphate => 2,5-Diaminopyrimidine nucleoside triphosphate. Formamidopyrimidine nucleoside triphosphate + H2O <=> 2,5-Diaminopyrimidine nucleoside triphosphate + Formate (R05046, EC 3.5.4.16). Catalysed by GTP cyclohydrolase IA: B689b_1530.
Step 3: 2,5-Diaminopyrimidine nucleoside triphosphate <=> 2,5-Diamino-6-(5'-triphosphoryl-3',4'-trihydroxy-2'-oxopentyl)-amino-4-oxopyrimidine (R05048, EC 3.5.4.16). Catalysed by GTP cyclohydrolase IA: B689b_1530.
Step 4: 2,5-Diamino-6-(5'-triphosphoryl-3',4'-trihydroxy-2'-oxopentyl)-amino-4-oxopyrimidine => 7,8-Dihydroneopterin 3'-triphosphate. 7,8-Dihydroneopterin 3'-triphosphate + H2O <=> 2,5-Diamino-6-(5'-triphosphoryl-3',4'-trihydroxy-2'-oxopentyl)-amino-4-oxopyrimidine (R04639, EC 3.5.4.16). Catalysed by GTP cyclohydrolase IA: B689b_1530.
Step 5: 7,8-Dihydroneopterin 3'-triphosphate => Dihydroneopterin phosphate. Reaction R04638. No gene is listed for this step.
Step 6: Dihydroneopterin phosphate => 7,8-Dihydroneopterin. Reaction R04621. No gene is listed for this step.
Step 7: 7,8-Dihydroneopterin => 6-(Hydroxymethyl)-7,8-dihydropterin. 7,8-Dihydroneopterin <=> Glycolaldehyde + 6-(Hydroxymethyl)-7,8-dihydropterin (R03504, EC 4.1.2.25). Catalysed by dihydroneopterin aldolase / 2-amino-4-hydroxy-6-hydroxymethyldihydropteridine diphosphokinase: B689b_1528.
Step 8: 6-(Hydroxymethyl)-7,8-dihydropterin => 6-Hydroxymethyl-7,8-dihydropterin diphosphate. ATP + 6-(Hydroxymethyl)-7,8-dihydropterin <=> AMP + 6-Hydroxymethyl-7,8-dihydropterin diphosphate (R03503, EC 2.7.6.3). Catalysed by dihydroneopterin aldolase / 2-amino-4-hydroxy-6-hydroxymethyldihydropteridine diphosphokinase: B689b_1528.
Step 9: From the product of step 7: 6-(Hydroxymethyl)-7,8-dihydropterin => Dihydropteroate. 6-(Hydroxymethyl)-7,8-dihydropterin + 4-Aminobenzoate <=> Dihydropteroate + H2O (R03066, EC 2.5.1.15). Catalysed by dihydropteroate synthase: B689b_1529.
Step 10: From the product of step 8: 6-Hydroxymethyl-7,8-dihydropterin diphosphate => Dihydropteroate. 6-Hydroxymethyl-7,8-dihydropterin diphosphate + 4-Aminobenzoate <=> Diphosphate + Dihydropteroate (R03067, EC 2.5.1.15). Catalysed by dihydropteroate synthase: B689b_1529.
Step 11: Dihydropteroate => Dihydrofolate. ATP + Dihydropteroate + L-Glutamate <=> ADP + Orthophosphate + Dihydrofolate (R02237, EC 6.3.2.12, 6.3.2.17). Catalysed by dihydrofolate synthase / folylpolyglutamate synthase: B689b_1273.
Step 12: Dihydrofolate <=> Tetrahydrofolate. Tetrahydrofolate + NAD+ <=> Dihydrofolate + NADH + H+ (R00936, EC 1.5.1.3). Catalysed by dihydrofolate reductase: B689b_1592. Alternatively: Tetrahydrofolate + NADP+ <=> Dihydrofolate + NADPH + H+ (R00939, EC 1.5.1.3). Catalysed by dihydrofolate reductase: B689b_1592.

Further reactions
* Dihydrofolate <=> Folate. Dihydrofolate + NAD+ <=> Folate + NADH + H+ (R02235, EC 1.5.1.3). Catalysed by dihydrofolate reductase: B689b_1592.
* Folate => Tetrahydrofolate. Tetrahydrofolate + 2 NAD+ <=> Folate + 2 NADH + 2 H+ (R00937, EC 1.5.1.3). Catalysed by dihydrofolate reductase: B689b_1592.
* Tetrahydrofolate <=> THF-L-glutamate. ATP + Tetrahydrofolate + L-Glutamate <=> ADP + Orthophosphate + THF-L-glutamate (R00942, EC 6.3.2.17). Catalysed by dihydrofolate synthase / folylpolyglutamate synthase: B689b_1273.
* Folate => Tetrahydrofolate. Tetrahydrofolate + 2 NADP+ <=> Folate + 2 NADPH + 2 H+ (R00940, EC 1.5.1.3). Catalysed by dihydrofolate reductase: B689b_1592.
* Dihydrofolate <=> Folate. Dihydrofolate + NADP+ <=> Folate + NADPH + H+ (R02236, EC 1.5.1.3). Catalysed by dihydrofolate reductase: B689b_1592.
* 7,8-Dihydrobiopterin => Tetrahydrobiopterin. Tetrahydrobiopterin + NADP+ <=> 7,8-Dihydrobiopterin + NADPH + H+ (R11765, EC 1.5.1.3). Catalysed by dihydrofolate reductase: B689b_1592.
* Chorismate => 4-Amino-4-deoxychorismate. Chorismate + L-Glutamine <=> 4-Amino-4-deoxychorismate + L-Glutamate (R01716, EC 2.6.1.85). Catalysed by para-aminobenzoate synthetase component II: B689b_0053.
* THF-polyglutamate <=> THF-polyglutamate. ATP + THF-polyglutamate(n) + L-Glutamate <=> ADP + Orthophosphate + THF-polyglutamate(n+1) (R04241, EC 6.3.2.17). Catalysed by dihydrofolate synthase / folylpolyglutamate synthase: B689b_1273.
